Cardiolipin Biosynthesis CL(8:0/15:0/18:2(9Z,11Z)/i-24:0) (SMP0231744)

Organism: Homo sapiens
Category: Metabolite Pathway / Metabolic

Description:
Cardiolipin (CL) is an important component of the inner mitochondrial membrane where it constitutes about 20% of the total lipid composition. It is essential for the optimal function of numerous enzymes that are involved in mitochondrial energy metabolism (Wikipedia). Cardiolipin biosynthesis occurs mainly in the mitochondria, but there also exists an alternative synthesis route for CDP-diacylglycerol that takes place in the endoplasmic reticulum. This second route may supplement this pathway. All membrane-localized enzymes are coloured dark green in the image. First, dihydroxyacetone phosphate (or glycerone phosphate) from glycolysis is used by the cytosolic enzyme glycerol-3-phosphate dehydrogenase [NAD(+)] to synthesize sn-glycerol 3-phosphate. Second, the mitochondrial outer membrane enzyme glycerol-3-phosphate acyltransferase esterifies an acyl-group to the sn-1 position of sn-glycerol 3-phosphate to form 1-acyl-sn-glycerol 3-phosphate (lysophosphatidic acid or LPA). Third, the enzyme 1-acyl-sn-glycerol-3-phosphate acyltransferase converts LPA into phosphatidic acid (PA or 1,2-diacyl-sn-glycerol 3-phosphate) by esterifying an acyl-group to the sn-2 position of the glycerol backbone. PA is then transferred to the inner mitochondrial membrane to continue cardiolipin synthesis. Fourth, magnesium-dependent phosphatidate cytidylyltransferase catalyzes the conversion of PA into CDP-diacylglycerol. Fifth, CDP-diacylglycerol--glycerol-3-phosphate 3-phosphatidyltransferase synthesizes phosphatidylglycerophosphate (PGP). Sixth, phosphatidylglycerophosphatase and protein-tyrosine phosphatase dephosphorylates PGP to form phosphatidylglycerol (PG). Last, cardiolipin synthase catalyzes the synthesis of cardiolipin by transferring a phosphatidyl group from a second CDP-diacylglycerol to PG. It requires a divalent metal cation cofactor.

Reactions among these elements:
1. Dihydroxyacetone phosphate + NADH => Glycerol 3-phosphate + NAD; enzyme: Glycerol-3-phosphate dehydrogenase [NAD(+)], cytoplasmic (GPD1)
2. Octanoyl-CoA + Glycerol 3-phosphate => Coenzyme A + LysoPA(8:0/0:0); enzyme: Glycerol-3-phosphate acyltransferase (GPAM)
3. LysoPA(8:0/0:0) + Pentadecanoyl-CoA => Coenzyme A + PA(8:0/15:0); enzyme: 1-Acyl-sn-glycerol-3-phosphate acyltransferase epsilon

Proteins:
Glycerol-3-phosphate dehydrogenase [NAD(+)], cytoplasmic (GPD1, P21695); 1-Acyl-sn-glycerol-3-phosphate acyltransferase epsilon (AGPAT5, Q9NUQ2); Phosphatidate cytidylyltransferase 2 (CDS2, O95674); CDP-diacylglycerol--glycerol-3-phosphate 3-phosphatidyltransferase, mitochondrial (PGS1, Q32NB8); Phosphatidylglycerophosphatase and protein-tyrosine phosphatase 1 (PTPMT1, Q8WUK0); Cardiolipin synthase (CRLS1, Q9UJA2); Glycerol-3-phosphate acyltransferase

Genes in the diagram:
GPAM

Metabolites:
CDP-DG(18:2(9Z,11Z)/i-24:0); Coenzyme A; Cytidine monophosphate; Cytidine triphosphate; Dihydroxyacetone phosphate; Glycerol 3-phosphate; Hydrogen Ion; LysoPA(8:0/0:0); NAD; NADH; Octanoyl-CoA; PA(8:0/15:0); Pentadecanoyl-CoA; PG(16:0/16:0); Phosphate; Pyrophosphate; Water

References:
PMID 16678169, PMID 21173190, PMID 22409430, PMID 18238778, PMID 16460752, PMID 24549054, PMID 7772607, PMID 14702039, PMID 17974005